AGORA 1.03 Adlercreutzia equolifaciens DSM 19450: CoA synthesis
Organism: Adlercreutzia equolifaciens DSM 19450
10 reactions and 10 genes.

1. acyl-carrier protein synthase, EC 2.7.8.7
   apoprotein + Coenzyme A => acyl carrier protein + proton + adenosine 3,5-bismonophosphate(4-)  (cytosol)
   Genes: g.210980.CDS.836

2. 3-methyl-2-oxobutanoate hydroxymethyltransferase, EC 2.1.2.11
   3-methyl-2-oxobutanoate + Water + 5,10-Methylenetetrahydrofolate => 2-Dehydropantoate + 5,6,7,8-Tetrahydrofolate  (cytosol)
   Genes: g.210980.CDS.468

3. 2 dehydropantoate 2 reductase
   2-Dehydropantoate + proton + Nicotinamide adenine dinucleotide phosphate - reduced <=> Nicotinamide adenine dinucleotide phosphate + (R)-Pantoate  (cytosol)
   Genes: g.210980.CDS.338 or g.210980.CDS.1975

4. pantothenate synthase, EC 6.3.2.1
   beta-alanine + ATP + (R)-Pantoate => AMP + proton + (R)-Pantothenate + Diphosphate  (cytosol)
   Genes: g.210980.CDS.611

5. Pantothenate Kinase, EC 2.7.1.33
   ATP + (R)-Pantothenate => D-4-Phosphopantothenate + ADP + proton  (cytosol)
   Genes: g.210980.CDS.1870 or g.210980.CDS.1756

6. Phosphopantothenate-Cysteine Ligase, EC 6.3.2, 6.3.2.5
   D-4-Phosphopantothenate + ATP + L-cysteine => N-((R)-4-Phosphopantothenoyl)-L-cysteine + AMP + proton + Diphosphate  (cytosol)
   Genes: g.210980.CDS.1786

7. Phosphopantothenoylcysteine Decarboxylase, EC 4.1.1.36
   N-((R)-4-Phosphopantothenoyl)-L-cysteine + proton => carbon dioxide + Pantetheine 4-phosphate  (cytosol)
   Genes: g.210980.CDS.1786 and g.210980.CDS.1786

8. Phosphopantetheine Adenylyltransferase (Ec 2.7.7.3)
   ATP + proton + Pantetheine 4-phosphate => Dephospho-CoA + Diphosphate  (cytosol)
   Genes: g.210980.CDS.879

9. Dephospho Coenzyme A Kinase, EC 2.7.1.24
   ATP + Dephospho-CoA => ADP + Coenzyme A + proton  (cytosol)
   Genes: g.210980.CDS.961

10. (R)-4-Phosphopantothenate:L-Cysteine Ligase Ec:6.3.2.5
   D-4-Phosphopantothenate + CTP + L-cysteine => N-((R)-4-Phosphopantothenoyl)-L-cysteine + CMP + proton + Diphosphate  (cytosol)
   Genes: g.210980.CDS.1786

Genes: g.210980.CDS.836, g.210980.CDS.961, g.210980.CDS.338, g.210980.CDS.1975, g.210980.CDS.468, g.210980.CDS.611, g.210980.CDS.1870, g.210980.CDS.1756, g.210980.CDS.1786, g.210980.CDS.879